Ubiquinone and other terpenoid-quinone biosynthesis in Luteipulveratus mongoliensis
Subsystem of KBase model GCF_001190945.1, a genome-scale metabolic model of Luteipulveratus mongoliensis. It holds 18 reactions and 19 genes.
The model file names no subsystems; reactions are grouped by the subsystem or pathway that their identifiers have in BiGG, VMH, KEGG or MetaCyc, so a group may be only a fragment of its pathway.

reaction | equation | compartment | EC | gene rule | PMID
rxn03397_c0 | S-Adenosyl-L-methionine + 2-Octaprenyl-6-methoxy-1,4-benzoquinone -> S-Adenosyl-homocysteine + H+ + 2-Octaprenyl-3-methyl-6-methoxy-1,4-benzoquinone | cytosol | 2.1.1.201 | VV02_RS02650 | -
rxn04139_c0: 2-Octaprenyl-3-methyl-6-methoxy-1,4-benzoquinone ,NADPH2:oxygen oxidoreductase | NADPH + O2 + H+ + 2-Octaprenyl-3-methyl-6-methoxy-1,4-benzoquinone -> H2O + NADP + 2-Octaprenyl-3-methyl-5-hydroxy-6-methoxy-1,4-benzoquinone | cytosol | 1.14.13.- | - | -
rxn11946_c0: 3-demethylubiquinone-9 3-o-methyltransferase | S-Adenosyl-L-methionine + 2-Octaprenyl-3-methyl-5-hydroxy-6-methoxy-1,4-benzoquinone -> S-Adenosyl-homocysteine + H+ + Ubiquinone-8 | cytosol | 2.1.1.64 | - | -
rxn00527_c0: L-Tyrosine:2-oxoglutarate aminotransferase | 2-Oxoglutarate + L-Tyrosine <-> L-Glutamate + p-hydroxyphenylpyruvate | cytosol | 2.6.1.1, 2.6.1.5, 2.6.1.57 | (VV02_RS11215 and VV02_RS02865 and VV02_RS16160 and VV02_RS09470 and VV02_RS20780 and VV02_RS01335 and VV02_RS15395 and VV02_RS11870) or (VV02_RS25155 and VV02_RS13425) | -
rxn01827_c0: 4-Hydroxyphenylpyruvate:oxygen oxidoreductase (hydroxylating,decarboxylating) | O2 + p-hydroxyphenylpyruvate <-> CO2 + Homogentisate | cytosol | 1.13.11.27 | VV02_RS11170 | -
rxn04674_c0: rxn04674 | S-Adenosyl-L-methionine + Demethylphylloquinone -> S-Adenosyl-homocysteine + H+ + Vitamin K1 | cytosol | 2.1.1.163 | VV02_RS02650 | -
rxn01258_c0: Chorismate hydroxymutase | Chorismate <-> Isochorismate | cytosol | 5.4.4.2, 5.4.99.6 | VV02_RS22065 or VV02_RS22065 | -
rxn11702_c0: 2-succinyl-5-enolpyruvyl-6-hydroxy-3-cyclohexene-1-carboxylate synthase | 2-Oxoglutarate + H+ + Isochorismate -> CO2 + 2-Succinyl-5-enolpyruvyl-6-hydroxy-3-cyclohexene-1-carboxylate | cytosol | 2.2.1.9 | VV02_RS22080 | -
rxn11703_c0: 2-succinyl-6-hydroxy-2,4-cyclohexadiene-1-carboxylate synthase | 2-Succinyl-5-enolpyruvyl-6-hydroxy-3-cyclohexene-1-carboxylate -> Pyruvate + SHCHC | cytosol | 4.2.99.20 | VV02_RS07975 | -
rxn02832_c0: (1R,6R)-6-hydroxy-2-succinylcyclohexa-2,4-diene-1-carboxylate hydrolyase (2-succinylbenzoate-forming) | SHCHC -> H2O + Succinylbenzoate | cytosol | 4.2.1.113 | VV02_RS22340 | -
rxn02831_c0: O-Succinylbenzoate:CoA ligase (AMP-forming) | ATP + CoA + Succinylbenzoate -> PPi + AMP + H+ + Succinylbenzoyl-CoA | cytosol | 6.2.1.26 | VV02_RS22385 | -
rxn02898_c0: O-Succinylbenzoyl-CoA 1,4-dihydroxy-2-naphthoate-lyase | Succinylbenzoyl-CoA -> CoA + 1-4-Dihydroxy-2-naphthoate | cytosol | 4.1.3.36 | VV02_RS22360 | -
rxn05024_c0: 4-(2-carboxyphenyl)-4-oxobutanoyl-CoA dehydratase (cyclizing) | H+ + Succinylbenzoyl-CoA -> H2O + 1,4-Dihydroxy-2-naphthoyl-CoA | cytosol | 4.1.3.36 | VV02_RS22360 | -
rxn00966_c0: chorismate pyruvate-lyase (4-hydroxybenzoate-forming) | Chorismate -> Pyruvate + 4-Hydroxybenzoate | cytosol | 4.1.3.40 | - | -
rxn03893_c0: all-trans-octaprenyl-diphosphate:4-hydroxybenzoate 3-octaprenyltransferase | 4-Hydroxybenzoate + Farnesylfarnesylgeraniol -> PPi + H+ + 3-Octaprenyl-4-hydroxybenzoate | cytosol | 2.5.1.-, 2.5.1.39 | - | -
rxn03393_c0: 3-octaprenyl-4-hydroxybenzoate carboxy-lyase | H+ + 3-Octaprenyl-4-hydroxybenzoate -> CO2 + 2-Octaprenylphenol | cytosol | 4.1.1.- | - | -
rxn03394_c0: rxn03394 | NADPH + O2 + H+ + 2-Octaprenylphenol -> H2O + NADP + 2-Octaprenyl-6-hydroxyphenol | cytosol | 1.14.13.- | VV02_RS16060 | -
rxn03395_c0: S-adenosyl-L-methionine:3-(all-trans-octaprenyl)benzene-1,2-diol 2-O-methyltransferase | S-Adenosyl-L-methionine + 2-Octaprenyl-6-hydroxyphenol -> S-Adenosyl-homocysteine + H+ + 2-Octaprenyl-6-methoxyphenol | cytosol | 2.1.1.222 | - | -